KBase model GCF_000008545.1: Inositol phosphate metabolism
Organism: Thermotoga maritima MSB8
3 reactions and 2 genes.
The model file names no subsystems; reactions are grouped by the subsystem or pathway that their identifiers have in BiGG, VMH, KEGG or MetaCyc, so a group may be only a fragment of its pathway.

1. 1D-myo-Inositol 1-phosphate phosphohydrolase (rxn00881_c0), EC 3.1.3.25
   H2O + Inositol 1-phosphate -> Phosphate + L-Inositol  (cytosol)
   Genes: TM1415

2. myo-Inositol-1-phosphate synthase (rxn00609_c0)
   Inositol 1-phosphate <-> D-glucose-6-phosphate  (cytosol)
   Genes: TM1419

3. 1D-myo-Inositol 4-phosphate phosphohydrolase (rxn00882_c0), EC 3.1.3.25
   H2O + Inositol 4-phosphate -> Phosphate + L-Inositol  (cytosol)
   Genes: TM1415